Anthocyanin biosynthesis in Lacticaseibacillus rhamnosus
Subsystem of Lactobacillus rhamnosus strain Lrh39 (Tjmoutinho/Lactobacillus), a genome-scale metabolic model of Lacticaseibacillus rhamnosus. It holds 6 reactions and 1 gene.
The model file names no subsystems; reactions are grouped by the subsystem or pathway that their identifiers have in BiGG, VMH, KEGG or MetaCyc, so a group may be only a fragment of its pathway.

1. hydroxycinnamoyl-CoA:anthocyanidin 3,5-diglucoside 5-O-glucoside-6'''-O-hydroxycinnamoyltransferase (rxn07670_c), EC 2.3.1.153
   4-Coumaroyl-CoA + Pelargonin <=> CoA + Pelargonidin 3-O-beta-D-glucoside 5-O-(6-coumaroyl-beta-D-glucoside)  (cytosol)
   Genes: 47715_._278_._peg_._1985

2. hydroxycinnamoyl-CoA:anthocyanidin 3,5-diglucoside 5-O-glucoside-6'''-O-hydroxycinnamoyltransferase (rxn07721_c), EC 2.3.1.153
   Caffeoyl-CoA + Cyanin <=> CoA + Cyanidin 3-glucoside 5-caffeoylglucoside  (cytosol)
   Genes: 47715_._278_._peg_._1985

3. hydroxycinnamoyl-CoA:anthocyanidin 3,5-diglucoside 5-O-glucoside-6'''-O-hydroxycinnamoyltransferase (rxn07734_c), EC 2.3.1.153
   Caffeoyl-CoA + Delphin <=> CoA + Delphinidin 3-glucoside 5-caffoyl-glucoside  (cytosol)
   Genes: 47715_._278_._peg_._1985

4. hydroxycinnamoyl-CoA:anthocyanidin 3,5-diglucoside 5-O-glucoside-6'''-O-hydroxycinnamoyltransferase (rxn07673_c), EC 2.3.1.153
   4-Coumaroyl-CoA + Delphin <=> CoA + Delphinidin 3-O-beta-D-glucoside 5-O-(6-coumaroyl-beta-D-glucoside)  (cytosol)
   Genes: 47715_._278_._peg_._1985

5. hydroxycinnamoyl-CoA:anthocyanidin 3,5-diglucoside 5-O-glucoside-6'''-O-hydroxycinnamoyltransferase (rxn07720_c), EC 2.3.1.153
   Caffeoyl-CoA + Pelargonin <=> CoA + Pelargonidin 3-glucoside 5-caffeoylglucoside  (cytosol)
   Genes: 47715_._278_._peg_._1985

6. hydroxycinnamoyl-CoA:anthocyanidin 3,5-diglucoside 5-O-glucoside-6'''-O-hydroxycinnamoyltransferase (rxn07672_c), EC 2.3.1.153
   4-Coumaroyl-CoA + Cyanin <=> CoA + Cyanidin 3-O-beta-D-glucoside 5-O-(6-coumaroyl-beta-D-glucoside)  (cytosol)
   Genes: 47715_._278_._peg_._1985